Ubiquinone and other terpenoid-quinone biosynthesis in Enterococcus faecium UAA1024
Subsystem of AGORA2 Enterococcus faecium UAA1024, a genome-scale metabolic model of Enterococcus faecium UAA1024, version 2.01. It holds 19 reactions and 2 genes.

- chorismate ⇌ Isochorismate in the cytosol. isochorismate synthase (EC 5.4.99.6), no gene assigned.
- 2-Oxoglutarate + proton + Isochorismate ⇌ 2-Succinyl-6-hydroxy-2,4-cyclohexadiene-1-carboxylate + Carbon dioxide + Pyruvate in the cytosol. 2 succinyl 6 hydroxy 2 4 cyclohexadiene 1 carboxylate synthase (EC 4.2.99.20, 2.2.1.9), no gene assigned.
- 2-Succinyl-6-hydroxy-2,4-cyclohexadiene-1-carboxylate → Water + o-Succinylbenzoate in the cytosol. O-succinylbenzoate-CoA synthase (EC 4.2.1.-), no gene assigned.
- ATP + Coenzyme A + o-Succinylbenzoate → AMP + Diphosphate + O-Succinylbenzoyl-CoA in the cytosol. o-succinylbenzoate-CoA ligase (EC 6.2.1.26), no gene assigned.
- proton + O-Succinylbenzoyl-CoA → 1,4-Dihydroxy-2-naphthoyl-CoA + Water in the cytosol. 1,4-dihydroxy-2-naphthoyl-CoA synthase, no gene assigned.
- 1,4-Dihydroxy-2-naphthoyl-CoA + Water → Coenzyme A + 1,4-Dihydroxy-2-naphthoate + proton in the cytosol. 1,4-dihydroxy-2-naphthoyl-CoA hydrolase, no gene assigned.
- 1,4-Dihydroxy-2-naphthoate + all-trans-Octaprenyl diphosphate → 2-Demethylmenaquinone 8 + Carbon dioxide + proton + Diphosphate in the cytosol. 1,4-dihydroxy-2-naphthoate octaprenyltransferase, encoded by 1158550.3.2945.peg.
- 2-Demethylmenaquinone 8 + S-Adenosyl-L-methionine ⇌ S-Adenosyl-L-homocysteine + proton + Menaquinone 8 in the cytosol. S-adenosylmethione:2-demthylmenaquinone methyltransferase (menaquinone 8), no gene assigned.
- S-Adenosyl-L-homocysteine + Menaquinol 7 + Nicotinamide adenine dinucleotide phosphate → 2-Demethylmenaquinone 7 + S-Adenosyl-L-methionine + Nicotinamide adenine dinucleotide phosphate - reduced in the cytosol. S-adenosylmethione,2-demthylmenaquinone methyltransferase (menaquinone 7), no gene assigned.
- 2-Demethylmenaquinone 7 + Carbon dioxide + Nicotinamide adenine dinucleotide - reduced + Diphosphate → 1,4-Dihydroxy-2-naphthoate + all-trans-Heptaprenyl diphosphate + Nicotinamide adenine dinucleotide in the cytosol. 1,4-dihydroxy-2-naphthoate polyprenyltransferase (EC 2.5.1.74), no gene assigned.
- 1,4-Dihydroxy-2-naphthoate + proton + all-trans-Octaprenyl diphosphate → 2-Demethylmenaquinol 8 + Carbon dioxide + Diphosphate in the cytosol. 1,4-dihydroxy-2-naphthoate octaprenyltransferase (EC 2.5.1.74), no gene assigned.
- 2-Demethylmenaquinol 8 + S-Adenosyl-L-methionine → S-Adenosyl-L-homocysteine + proton + Menaquinol 8 in the cytosol. S-adenosylmethione:2-demthylmenaquinole methyltransferase (menaquinone 8) (EC 2.1.1.163), no gene assigned.
- 2-Octaprenyl-3-methyl-5-hydroxy-6-methoxy-1,4-benzoquinol + S-Adenosyl-L-methionine → S-Adenosyl-L-homocysteine + proton + Ubiquinol-8 in the cytosol. 3-Dimethylubiquinonol 3-methyltransferase (EC 2.1.1.64), no gene assigned.
- 2-Octaprenyl-6-methoxy-1,4-benzoquinol + S-Adenosyl-L-methionine → 2-Octaprenyl-3-methyl-6-methoxy- 1,4-benzoquinol + S-Adenosyl-L-homocysteine + proton in the cytosol. 2-Octaprenyl-6-methoxy-benzoquinol methylase (EC 2.1.1.201), no gene assigned.
- 2-Octaprenyl-3-methyl-6-methoxy- 1,4-benzoquinol + 2 ATP + 3 Water + Nicotinamide adenine dinucleotide → 2-Octaprenyl-3-methyl-5-hydroxy-6-methoxy-1,4-benzoquinol + 2 ADP + 3 proton + Nicotinamide adenine dinucleotide - reduced + 2 hydrogenphosphate in the cytosol. 2-Octaprenyl-3-methyl-6-methoxy-1,4-benzoquinol hydroxylase (anaerobic) (EC 1.14.13.-), no gene assigned.
- O-Succinylbenzoyl-CoA → Coenzyme A + 1,4-Dihydroxy-2-naphthoate in the cytosol. naphthoate synthase (EC 4.1.3.36), no gene assigned.
- 2-Octaprenyl-6-methoxyphenol + 2 ATP + 3 Water + Nicotinamide adenine dinucleotide → 2-Octaprenyl-6-methoxy-1,4-benzoquinol + 2 ADP + 3 proton + Nicotinamide adenine dinucleotide - reduced + 2 hydrogenphosphate in the cytosol. 2-octaprenyl-6-methoxyphenol hydroxylase (anaerobic) (EC 1.14.13.-), no gene assigned.
- 3-Octaprenyl-4-hydroxybenzoate + proton → 2-Octaprenylphenol + Carbon dioxide in the cytosol. Octaprenyl-hydroxybenzoate decarboxylase (EC 4.1.1.-), encoded by 1158550.3.2129_6.peg.
- 2-Octaprenylphenol + 2 ATP + 3 Water + Nicotinamide adenine dinucleotide → 2-Octaprenyl-6-hydroxyphenol + 2 ADP + 3 proton + Nicotinamide adenine dinucleotide - reduced + 2 hydrogenphosphate in the cytosol. 2-Octaprenylphenol hydroxylase (anaerobic), no gene assigned.